One subsystem of bin_010 (David-Lee86/min-com-choc), a genome-scale metabolic model of an organism or community that the file does not name: 3 reactions and 2 genes.

- uracil + NADPH + H+ -> 5,6-dihydrouracil + NADP+ in the cytosol. 5,6-Dihydrouracil:NADP+ oxidoreductase, no gene assigned.
- H2O + 5,6-dihydrouracil -> H+ + 3-ureidopropanoate in the cytosol. 5,6-Dihydrouracil amidohydrolase, no gene assigned.
- 3-ureidopropanoate + H2O + 2 H+ -> β-alanine + ammonium + CO2 in the cytosol. N-Carbamoyl-beta-alanine amidohydrolase, encoded by (bin_010_contig3_71843_72592_+) or (bin_010_contig3_71350_71700_+).

Subsystem: uracil degradation I (reductive)